GCA_025148125.1 (dienerlab/2026_strain_course): lactose degradation III
Organism: an organism or community that the file does not name
6 reactions and 5 genes.

reaction | equation | compartment | EC | gene rule | PMID
rxn00816_c0: Lactose galactohydrolase | H2O + LACT => D-Glucose + Galactose | cytosol | 3.2.1.108 | CP102267_1_1523 or CP102267_1_2315 or CP102267_1_3246 or CP102267_1_3643 or CP102267_1_48 | -
rxn15136_c0: Lactose galactohydrolase | H2O + beta-Lactose => beta-D-Glucose + beta D-Galactose | cytosol | 3.2.1.108 | CP102267_1_2315 or CP102267_1_3246 or CP102267_1_48 | -
rxn15230_c0: Lactose galactohydrolase | H2O + LACT => Galactose + ALPHA-D-GLUCOSE | cytosol | 3.2.1.108 | CP102267_1_1523 or CP102267_1_2315 or CP102267_1_3246 or CP102267_1_3643 or CP102267_1_48 | -
rxn15582_c0: Lactose galactohydrolase | H2O + LACT => beta D-Galactose + ALPHA-D-GLUCOSE | cytosol | 3.2.1.108 | CP102267_1_2315 or CP102267_1_3246 or CP102267_1_48 | -
rxn15588_c0: Lactase | H2O + LACT => beta-D-Glucose + beta D-Galactose | cytosol | 3.2.1.108 | CP102267_1_2315 or CP102267_1_3246 or CP102267_1_48 | -
rxn35560_c0: Lactose galactohydrolase | H2O + beta-Lactose => D-Glucose + Galactose | cytosol | 3.2.1.108 | CP102267_1_2315 or CP102267_1_3246 or CP102267_1_48 | -